Transporters pathway in an organism or community that the file does not name (part 5 of 5)
Subsystem of model (BioSystemsUM/merlinv4_paper), a genome-scale metabolic model of an organism or community that the file does not name. It holds 402 reactions and 69 genes.
The model file names no subsystems; reactions are grouped by the subsystem or pathway that their identifiers have in BiGG, VMH, KEGG or MetaCyc, so a group may be only a fragment of its pathway.

- Alpha-D-Ribose 5-phosphate_C5H9O8P [3] <-> Alpha-D-Ribose 5-phosphate_C5H9O8P [9]. Alpha-D-Ribose5-phosphate<=>Alpha-D-Ribose5-phosphate, no gene assigned.
- H2O H2O_H2O [9] + Chlorophyllide a_null [9] + ATP C10H12N5O13P3_C10H12N5O13P3 [9] -> Chlorophyllide a_null [6] + Phosphate_HPO4 [9] + ADP C10H12N5O10P2_C10H12N5O10P2 [9] + H+_H [9]. H2OH2O+Chlorophyllidea+ATPC10H12N5O13P3=>Phosphate+ADPC10H12N5O10P2+H++Chlorophyllidea, encoded by CRv4_Au5_s4_g11849_t1.
- Chlorophyllide a_null [6] + H2O H2O_H2O [9] + ATP C10H12N5O13P3_C10H12N5O13P3 [9] -> Phosphate_HPO4 [9] + ADP C10H12N5O10P2_C10H12N5O10P2 [9] + H+_H [9] + Chlorophyllide a_null [9]. H2OH2O+Chlorophyllidea+ATPC10H12N5O13P3=>Phosphate+ADPC10H12N5O10P2+H++Chlorophyllidea, encoded by CRv4_Au5_s4_g11849_t1.
- S-Adenosyl-L-homocysteine_C14H20N6O5S [3] + S-Adenosyl-L-methionine_C15H23N6O5S [9] <-> S-Adenosyl-L-methionine_C15H23N6O5S [3] + S-Adenosyl-L-homocysteine_C14H20N6O5S [9]. S-Adenosyl-L-methionine+S-Adenosyl-L-homocysteine<=>S-Adenosyl-L-methionine+S-Adenosyl-L-homocysteine, encoded by CRv4_Au5_s6_g13125_t1.
- S-Adenosyl-L-methionine_C15H23N6O5S [3] + S-Adenosyl-L-homocysteine_C14H20N6O5S [11] <-> S-Adenosyl-L-homocysteine_C14H20N6O5S [3] + S-Adenosyl-L-methionine_C15H23N6O5S [11]. S-Adenosyl-L-methionine+S-Adenosyl-L-homocysteine<=>S-Adenosyl-L-methionine+S-Adenosyl-L-homocysteine, encoded by CRv4_Au5_s6_g13125_t1.
- S-Adenosyl-L-homocysteine_C14H20N6O5S [3] <-> S-Adenosyl-L-homocysteine_C14H20N6O5S [12]. S-Adenosyl-L-homocysteine<=>S-Adenosyl-L-homocysteine, no gene assigned.
- S-Adenosyl-L-homocysteine_C14H20N6O5S [3] <-> S-Adenosyl-L-homocysteine_C14H20N6O5S [8]. S-Adenosyl-L-homocysteine<=>S-Adenosyl-L-homocysteine, no gene assigned.
- S-Adenosyl-L-methionine_C15H23N6O5S [3] <-> S-Adenosyl-L-methionine_C15H23N6O5S [8]. S-Adenosyl-L-methionine<=>S-Adenosyl-L-methionine, no gene assigned.
- S-Adenosyl-L-methionine_C15H23N6O5S [3] <-> S-Adenosyl-L-methionine_C15H23N6O5S [12]. S-Adenosyl-L-methionine<=>S-Adenosyl-L-methionine, no gene assigned.